One subsystem of KBase model GCF_000014045.1, a genome-scale metabolic model of Roseobacter denitrificans OCh 114: 7 reactions and 12 genes.
The model file names no subsystems; reactions are grouped by the subsystem or pathway that their identifiers have in BiGG, VMH, KEGG or MetaCyc, so a group may be only a fragment of its pathway.

- Glucose-1-phosphate + TTP <-> PPi + dTDPglucose in the cytosol. dTTP:alpha-D-glucose-1-phosphate thymidylyltransferase (EC 2.7.7.24), encoded by RD1_RS20055.
- dTDPglucose -> H2O + dTDP-4-oxo-6-deoxy-D-glucose in the cytosol. dTDPglucose 4,6-hydro-lyase (EC 4.2.1.46), encoded by RD1_RS20065.
- dTDP-4-oxo-6-deoxy-D-glucose <-> dTDP-4-oxo-L-rhamnose in the cytosol. dTDP-4-dehydro-6-deoxy-D-glucose 3,5-epimerase (EC 5.1.3.13), encoded by RD1_RS20070.
- NADP + dTDP-rhamnose <-> NADPH + H+ + dTDP-4-oxo-L-rhamnose in the cytosol. dTDP-6-deoxy-L-mannose:NADP+ 4-oxidoreductase (EC 1.1.1.133), encoded by RD1_RS20060.
- H2O + Inositol 3-phosphate -> Phosphate + L-Inositol in the cytosol. 1D-myo-Inositol 3-phosphate phosphohydrolase (EC 3.1.3.25), encoded by RD1_RS10200 and RD1_RS11530.
- NAD + L-Inositol <-> NADH + H+ + 2-Inosose in the cytosol. myo-Inositol:NAD+ 2-oxidoreductase (EC 1.1.1.18), encoded by RD1_RS01030 and RD1_RS03075 and RD1_RS03100 and RD1_RS01040 and RD1_RS03065.
- ATP + D-Glucose <-> ADP + H+ + D-glucose-6-phosphate in the cytosol. ATP:D-glucose 6-phosphotransferase (EC 2.7.1.1, 2.7.1.2), encoded by RD1_RS17300.

Genes: RD1_RS20070, RD1_RS20065, RD1_RS01030, RD1_RS03075, RD1_RS03100, RD1_RS01040, RD1_RS03065, RD1_RS20055, RD1_RS10200, RD1_RS11530, RD1_RS17300, RD1_RS20060

Subsystem: Streptomycin biosynthesis